NAD metabolism in Megamonas funiformis YIT 11815
Subsystem of AGORA 1.03 Megamonas funiformis YIT 11815, a genome-scale metabolic model of Megamonas funiformis YIT 11815. It holds 20 reactions and 15 genes.

1. L-aspartate oxidase (ASPO1), EC 1.4.3.16, 1.4.3.2
   L-aspartate(1-) + H2O + O2 => Hydrogen peroxide + Ammonium + Oxaloacetate  (cytosol)
   Genes: g.27486.CDS.1593

2. L-aspartate oxidase (ASPO5), EC 1.5.99
   L-aspartate(1-) + Fumarate => H+ + Iminoaspartate + Succinate  (cytosol)

3. quinolinate synthase (QULNS), EC 2.5.1.72
   Dihydroxyacetone phosphate + Iminoaspartate => 2 H2O + phosphate + quinolinate(2-)  (cytosol)
   Genes: 742816.3.peg.1766

4. Nicotinate-Nucleotide Diphosphorylase (Carboxylating) (NNDPR), EC 2.4.2.19
   2 H+ + 5-Phospho-alpha-D-ribose 1-diphosphate + quinolinate(2-) => CO2 + Nicotinate D-ribonucleotide + Diphosphate  (cytosol)
   Genes: 742816.3.peg.1768

5. Nicotinate-Nucleotide Adenylyltransferase (NNATr), EC 2.7.7.1, 2.7.7.18
   ATP + H+ + Nicotinate D-ribonucleotide => Deamino-NAD+ + Diphosphate  (cytosol)
   Genes: 742816.3.peg.58

6. NAD synthase (nh3) (NADS1), EC 6.3.1.5, 6.3.5.1
   ATP + Deamino-NAD+ + Ammonium => AMP + H+ + NAD+ + Diphosphate  (cytosol)
   Genes: 742816.3.peg.1142

7. NAD Synthase (Glutamine-Hydrolysing) (NADS2), EC 6.3.5.1
   ATP + Deamino-NAD+ + L-glutamine + H2O => AMP + L-glutamate(1-) + H+ + NAD+ + Diphosphate  (cytosol)
   Genes: g.27486.CDS.1640

8. Nicotinate-nucleotide dimethylbenzimidazole phosphoribosyltransferase (NNDMBRT), EC 2.4.2.21
   5,6-Dimethylbenzimidazole + Nicotinate D-ribonucleotide => N1-(5-Phospho-alpha-D-ribosyl)-5,6-dimethylbenzimidazole + H+ + Nicotinate  (cytosol)
   Genes: g.27486.CDS.1469

9. NAPRTase (NAPRT), EC 2.4.2.11
   H+ + Nicotinate + 5-Phospho-alpha-D-ribose 1-diphosphate => Nicotinate D-ribonucleotide + Diphosphate  (cytosol)
   Genes: g.27486.CDS.888

10. Nicotinate D-Ribonucleotide Phosphohydrolase (NT5C), EC 3.1.3.-, 3.1.3.5
   H2O + Nicotinate D-ribonucleotide => Nicotinate D-ribonucleoside + phosphate  (cytosol)
   Genes: g.27486.CDS.1150

11. nucleotide phosphatase (NP1_r), EC 2.4.2.1
   H+ + Nicotinate + alpha-D-Ribose 1-phosphate <=> Nicotinate D-ribonucleoside + phosphate  (cytosol)
   Genes: g.27486.CDS.2312

12. L-aspartate oxidase (ASPO6), EC 1.4.3.16
   L-aspartate(1-) + O2 => Hydrogen peroxide + H+ + Iminoaspartate  (cytosol)
   Genes: g.27486.CDS.1593

13. L-aspartate oxidase (ASPO7)
   L-aspartate(1-) + FMN => Reduced FMN + H+ + Iminoaspartate  (cytosol)
   Genes: 742816.3.peg.1767

14. NAD Kinase (NADK), EC 2.7.1.23
   ATP + NAD+ => ADP + H+ + NADP+  (cytosol)
   Genes: g.27486.CDS.530

15. NAD kinase (dTTP) (NADK2), EC 2.7.1.23
   dTTP + NAD+ => dTDP + H+ + NADP+  (cytosol)
   Genes: g.27486.CDS.530

16. NAD Nucleosidase (NADN), EC 3.2.2.5, 3.2.2.6, 3.5.1.-
   H2O + NAD+ => ADPribose + H+ + Nicotinamide  (cytosol)

17. nicotinamidase (NNAM), EC 3.5.1.19
   H2O + Nicotinamide => Nicotinate + Ammonium  (cytosol)
   Genes: g.27486.CDS.1470

18. Purine-Nucleoside Phosphorylase (PNP), EC 2.4.2, 2.4.2.1
   phosphate + N-Ribosylnicotinamide <=> H+ + Nicotinamide + alpha-D-Ribose 1-phosphate  (cytosol)
   Genes: g.27486.CDS.2312

19. nicotinamide-nucleotide adenylyltransferase (NMNAT), EC 2.7.7.1, 2.7.7.18
   ATP + H+ + NMN => NAD+ + Diphosphate  (cytosol)
   Genes: g.27486.CDS.803

20. NMN phosphatase (NMNPH)
   ADP + H+ + NMN => ATP + N-Ribosylnicotinamide  (cytosol)
   Genes: g.27486.CDS.1859